Pathway: Nucleotide metabolism - Pseudoalteromonas sp. CF6-2
KEGG pathway pscf01232
Organism: Pseudoalteromonas sp. CF6-2 (Prokaryotes > Bacteria > other Gammaproteobacteria > Pseudoalteromonas)
The steps and any description are KEGG's general ones. This genome's genes are matched to them by orthology.
Only part of this genome's gene assignments is listed here.
Class: Pathway map

Deoxyribonucleotide biosynthesis, ADP/GDP/CDP/UDP => dATP/dGTP/dCTP/dUTP (module M00053, complete in this genome)
Step 1: ADP => dADP. dADP + Thioredoxin disulfide + H2O <=> Thioredoxin + ADP (R02017, EC 1.17.4.1). Catalysed by ribonucleoside-diphosphate reductase alpha chain: nrdA (L3Q70_07990); ribonucleoside-diphosphate reductase beta chain: nrdB (L3Q70_07985).
Step 2: dADP <=> dATP. ATP + dADP <=> ADP + dATP (R01137, EC 2.7.4.6). Catalysed by nucleoside-diphosphate kinase: ndk (L3Q70_19995).
Step 3: New starting compound: GDP => dGDP. dGDP + Thioredoxin disulfide + H2O <=> GDP + Thioredoxin (R02019, EC 1.17.4.1). Catalysed by ribonucleoside-diphosphate reductase alpha chain: nrdA; ribonucleoside-diphosphate reductase beta chain: nrdB.
Step 4: dGDP <=> dGTP. ATP + dGDP <=> ADP + dGTP (R01857, EC 2.7.4.6). Catalysed by nucleoside-diphosphate kinase: ndk.
Step 5: New starting compound: CDP => dCDP. dCDP + Thioredoxin disulfide + H2O <=> Thioredoxin + CDP (R02024, EC 1.17.4.1). Catalysed by ribonucleoside-diphosphate reductase alpha chain: nrdA; ribonucleoside-diphosphate reductase beta chain: nrdB.
Step 6: dCDP <=> dCTP. ATP + dCDP <=> ADP + dCTP (R02326, EC 2.7.4.6). Catalysed by nucleoside-diphosphate kinase: ndk.
Step 7: New starting compound: UDP <=> dUDP. dUDP + Thioredoxin disulfide + H2O <=> Thioredoxin + UDP (R02018, EC 1.17.4.1). Catalysed by ribonucleoside-diphosphate reductase alpha chain: nrdA; ribonucleoside-diphosphate reductase beta chain: nrdB.
Step 8: dUDP <=> dUTP. ATP + dUDP <=> ADP + dUTP (R02331, EC 2.7.4.6). Catalysed by nucleoside-diphosphate kinase: ndk.

Adenine ribonucleotide biosynthesis, IMP => ADP,ATP (module M00049, complete in this genome)
Step 1: IMP => N6-(1,2-Dicarboxyethyl)-AMP. Reaction R01135.
Step 2: N6-(1,2-Dicarboxyethyl)-AMP => AMP. N6-(1,2-Dicarboxyethyl)-AMP <=> Fumarate + AMP (R01083, EC 4.3.2.2). Catalysed by adenylosuccinate lyase: purB (L3Q70_07705).
Step 3: AMP <=> ADP. Reaction R00127 or R00333.
Step 4: ADP <=> ATP. ATP + NDP <=> ADP + Nucleoside triphosphate (R00331, EC 2.7.4.6). Catalysed by nucleoside-diphosphate kinase: ndk.

Guanine ribonucleotide biosynthesis, IMP => GDP,GTP (module M00050, partly present)
Step 1: IMP => Xanthosine 5'-phosphate. Reaction R01130.
Step 2: Xanthosine 5'-phosphate => GMP. ATP + Xanthosine 5'-phosphate + Ammonia <=> AMP + Diphosphate + GMP (R01230, EC 6.3.5.2). Catalysed by GMP synthase (glutamine-hydrolysing): guaA (L3Q70_12730). Alternatively: ATP + Xanthosine 5'-phosphate + L-Glutamine + H2O <=> AMP + Diphosphate + GMP + L-Glutamate (R01231, EC 6.3.5.2). Catalysed by GMP synthase (glutamine-hydrolysing): guaA.
Step 3: GMP <=> GDP. ATP + GMP <=> ADP + GDP (R00332, EC 2.7.4.8). Catalysed by guanylate kinase: gmk (L3Q70_02510).
Step 4: GDP <=> GTP. ATP + GDP <=> ADP + GTP (R00330, EC 2.7.4.6). Catalysed by nucleoside-diphosphate kinase: ndk.

Pyrimidine deoxyribonucleotide biosynthesis, UDP => dTTP (module M00938, partly present)
Step 1: UDP <=> dUDP. Reaction R02018 (nrdA, nrdB), as in step 7 of module M00053.
Step 2: dUDP <=> dUTP. Reaction R02331 (ndk), as in step 8 of module M00053.
Step 3: dUTP => dUMP. Reaction R02100.
Step 4: dUMP => dTMP. Reaction R02101 or R06613.
Step 5: dTMP => dTDP. ATP + dTMP <=> ADP + dTDP (R02094, EC 2.7.4.9). Catalysed by dTMP kinase: tmk (L3Q70_09225).
Step 6: dTDP <=> dTTP. ATP + dTDP <=> ADP + dTTP (R02093, EC 2.7.4.6). Catalysed by nucleoside-diphosphate kinase: ndk.

Adenine ribonucleotide degradation, AMP => Urate (module M00958, partly present)
Step 1: AMP => IMP. Reaction R00181.
Step 2: IMP => Inosine. IMP + H2O <=> Inosine + Orthophosphate (R01126, EC 3.1.3.5, 3.1.3.-). Catalysed by 5'/3'-nucleotidase: surE (L3Q70_13100); 5'-nucleotidase / UDP-sugar diphosphatase: ushA (L3Q70_17550); GMP/IMP 5'-nucleotidase: yrfG (L3Q70_00720).
Step 3: From the substrate of step 1: AMP => Adenosine. AMP + H2O <=> Adenosine + Orthophosphate (R00183, EC 3.1.3.5). Catalysed by 5'/3'-nucleotidase: surE; 5'-nucleotidase / UDP-sugar diphosphatase: ushA.
Step 4: Adenosine => Inosine. Adenosine + H2O <=> Inosine + Ammonia (R01560, EC 3.5.4.4). Catalysed by adenosine deaminase: add (L3Q70_00590).
Step 5: Inosine <=> Hypoxanthine. Inosine + Orthophosphate <=> Hypoxanthine + alpha-D-Ribose 1-phosphate (R01863, EC 2.4.2.1). Catalysed by purine-nucleoside phosphorylase: deoD (L3Q70_16890).
Step 6: Hypoxanthine => Xanthine. Reaction R01768 or R01769.
Step 7: Xanthine => Urate. Reaction R02103 or R02107.

Pyrimidine ribonucleotide biosynthesis, UMP => UDP/UTP,CDP/CTP (module M00052, partly present)
Step 1: UMP <=> UDP. ATP + UMP <=> ADP + UDP (R00158, EC 2.7.4.22). Catalysed by uridylate kinase: pyrH (L3Q70_10930).
Step 2: UDP <=> UTP. ATP + UDP <=> ADP + UTP (R00156, EC 2.7.4.6). Catalysed by nucleoside-diphosphate kinase: ndk.
Step 3: UTP => CTP. Reaction R00571 or R00573.
Step 4: CTP <=> CDP. ATP + CDP <=> ADP + CTP (R00570, EC 2.7.4.6). Catalysed by nucleoside-diphosphate kinase: ndk.

Guanine ribonucleotide degradation, GMP => Urate (module M00959, partly present)
Step 1: GMP => Guanosine. GMP + H2O <=> Guanosine + Orthophosphate (R01227, EC 3.1.3.5, 3.1.3.-). Catalysed by 5'/3'-nucleotidase: surE; 5'-nucleotidase / UDP-sugar diphosphatase: ushA; GMP/IMP 5'-nucleotidase: yrfG.
Step 2: Guanosine <=> Guanine. Guanosine + Orthophosphate <=> Guanine + alpha-D-Ribose 1-phosphate (R02147, EC 2.4.2.1). Catalysed by purine-nucleoside phosphorylase: deoD.
Step 3: Guanine => Xanthine. Reaction R01676.
Step 4: Xanthine => Urate. Reaction R02103 or R02107.

Further reactions
* AMP => Adenine. AMP + H2O <=> Adenine + D-Ribose 5-phosphate (R00182, EC 3.2.2.4). Catalysed by pyrimidine/purine-5'-nucleotide nucleosidase: ppnN (L3Q70_18620).
* Adenine <=> AMP. AMP + Diphosphate <=> Adenine + 5-Phospho-alpha-D-ribose 1-diphosphate (R00190, EC 2.4.2.7). Catalysed by adenine phosphoribosyltransferase: apt (L3Q70_06610).
* dGTP => Deoxyguanosine. dGTP + H2O <=> Deoxyguanosine + Triphosphate (R01856, EC 3.1.5.1). Catalysed by dGTPase: L3Q70_09535.
* dGMP => Deoxyguanosine. dGMP + H2O <=> Deoxyguanosine + Orthophosphate (R01968, EC 3.1.3.5). Catalysed by 5'/3'-nucleotidase: surE; 5'-nucleotidase / UDP-sugar diphosphatase: ushA.
* Deoxyguanosine <=> Guanine. Deoxyguanosine + Orthophosphate <=> Guanine + 2-Deoxy-D-ribose 1-phosphate (R01969, EC 2.4.2.1). Catalysed by purine-nucleoside phosphorylase: deoD.
* dGMP <=> dGDP. ATP + dGMP <=> ADP + dGDP (R02090, EC 2.7.4.8). Catalysed by guanylate kinase: gmk.
* CMP => Cytosine. CMP + H2O <=> Cytosine + D-Ribose 5-phosphate (R00510, EC 3.2.2.10). Catalysed by pyrimidine/purine-5'-nucleotide nucleosidase: ppnN.
* Uracil => UMP. UMP + Diphosphate <=> Uracil + 5-Phospho-alpha-D-ribose 1-diphosphate (R00966, EC 2.4.2.9). Catalysed by uracil phosphoribosyltransferase: upp (L3Q70_19085).
* UMP => Uridine. UMP + H2O <=> Uridine + Orthophosphate (R00963, EC 3.1.3.5, 3.1.3.-). Catalysed by 5'/3'-nucleotidase: surE; pyrimidine 5'-nucleotidase: yjjG (L3Q70_14015); 5'-nucleotidase / UDP-sugar diphosphatase: ushA.
* Uridine => UMP. ATP + Uridine <=> ADP + UMP (R00964, EC 2.7.1.48). Catalysed by uridine kinase: udk (L3Q70_16900).
* UMP => Uracil. UMP + H2O <=> Uracil + D-Ribose 5-phosphate (R12955, EC 3.2.2.10). Catalysed by pyrimidine/purine-5'-nucleotide nucleosidase: ppnN.
* Uridine => UMP. GTP + Uridine <=> GDP + UMP (R00968, EC 2.7.1.48). Catalysed by uridine kinase: udk.
* Uridine <=> Uracil. Uridine + Orthophosphate <=> Uracil + alpha-D-Ribose 1-phosphate (R01876, EC 2.4.2.3). Catalysed by uridine phosphorylase: udp (L3Q70_17715).
* CMP => Cytidine. CMP + H2O <=> Cytidine + Orthophosphate (R00511, EC 3.1.3.5, 3.1.3.-). Catalysed by 5'/3'-nucleotidase: surE; pyrimidine 5'-nucleotidase: yjjG; 5'-nucleotidase / UDP-sugar diphosphatase: ushA.
* Cytidine => CMP. ATP + Cytidine <=> ADP + CMP (R00513, EC 2.7.1.48). Catalysed by uridine kinase: udk.
* CMP <=> CDP. ATP + CMP <=> ADP + CDP (R00512, EC 2.7.4.25). Catalysed by CMP/dCMP kinase: cmk (L3Q70_08020).
* Cytidine => CMP. GTP + Cytidine <=> GDP + CMP (R00517, EC 2.7.1.48). Catalysed by uridine kinase: udk.
* Cytidine => Uridine. Cytidine + H2O <=> Uridine + Ammonia (R01878, EC 3.5.4.5). Catalysed by cytidine deaminase: cdd (L3Q70_17720).
* dUMP => dUDP. ATP + dUMP <=> ADP + dUDP (R02098, EC 2.7.4.9). Catalysed by dTMP kinase: tmk.
* dUMP => Deoxyuridine. dUMP + H2O <=> Deoxyuridine + Orthophosphate (R02102, EC 3.1.3.5, 3.1.3.-). Catalysed by 5'/3'-nucleotidase: surE; pyrimidine 5'-nucleotidase: yjjG; 5'-nucleotidase / UDP-sugar diphosphatase: ushA.
* dCMP => Deoxycytidine. dCMP + H2O <=> Deoxycytidine + Orthophosphate (R01664, EC 3.1.3.5, 3.1.3.-). Catalysed by 5'/3'-nucleotidase: surE; pyrimidine 5'-nucleotidase: yjjG; 5'-nucleotidase / UDP-sugar diphosphatase: ushA.
* dCMP <=> dCDP. ATP + dCMP <=> ADP + dCDP (R01665, EC 2.7.4.25). Catalysed by CMP/dCMP kinase: cmk.
* Deoxycytidine => Deoxyuridine. Deoxycytidine + H2O <=> Deoxyuridine + Ammonia (R02485, EC 3.5.4.5). Catalysed by cytidine deaminase: cdd.
* dCTP => dUTP. dCTP + H2O <=> dUTP + Ammonia (R02325, EC 3.5.4.13). Catalysed by dCTP deaminase: dcd (L3Q70_07290).
* dTMP => Thymidine. dTMP + H2O <=> Thymidine + Orthophosphate (R01569, EC 3.1.3.5, 3.1.3.-). Catalysed by 5'/3'-nucleotidase: surE; pyrimidine 5'-nucleotidase: yjjG; 5'-nucleotidase / UDP-sugar diphosphatase: ushA.
* dTMP => Thymine. dTMP + H2O <=> Thymine + 2-Deoxy-D-ribose 1-phosphate (R12956, EC 3.2.2.10). Catalysed by pyrimidine/purine-5'-nucleotide nucleosidase: ppnN.
* dTTP => dTMP. dTTP + H2O <=> dTMP + Diphosphate (R11323, EC 3.6.1.9, 3.6.1.-). Catalysed by nucleoside triphosphate diphosphatase: mazG (L3Q70_12100); nucleoside triphosphate pyrophosphatase: L3Q70_02115.
* Adenosine <=> Adenine. Adenosine + Orthophosphate <=> Adenine + alpha-D-Ribose 1-phosphate (R01561, EC 2.4.2.1). Catalysed by purine-nucleoside phosphorylase: deoD.
* Xanthosine 5'-phosphate => Xanthosine. Xanthosine 5'-phosphate + H2O <=> Xanthosine + Orthophosphate (R02719, EC 3.1.3.5). Catalysed by 5'/3'-nucleotidase: surE; 5'-nucleotidase / UDP-sugar diphosphatase: ushA.
* Xanthosine <=> Xanthine. Xanthosine + Orthophosphate <=> Xanthine + alpha-D-Ribose 1-phosphate (R02297, EC 2.4.2.1). Catalysed by purine-nucleoside phosphorylase: deoD.
* ATP => AMP. ATP + H2O <=> AMP + Diphosphate (R00087, EC 3.6.1.9). Catalysed by nucleoside triphosphate diphosphatase: mazG.
* GTP => GMP. GTP + H2O <=> GMP + Diphosphate (R00426, EC 3.6.1.9). Catalysed by nucleoside triphosphate diphosphatase: mazG.
* UTP => UMP. UTP + H2O <=> UMP + Diphosphate (R00662, EC 3.6.1.9, 3.6.1.-). Catalysed by nucleoside triphosphate diphosphatase: mazG; nucleoside triphosphate pyrophosphatase: L3Q70_02115.
* CTP => CMP. CTP + H2O <=> CMP + Diphosphate (R00515, EC 3.6.1.9, 3.6.1.-). Catalysed by nucleoside triphosphate diphosphatase: mazG; nucleoside triphosphate pyrophosphatase: L3Q70_02115.
* dIDP <=> dITP. ATP + dIDP <=> ADP + dITP (R03530, EC 2.7.4.6). Catalysed by nucleoside-diphosphate kinase: ndk.
* 2'-Deoxyinosine 5'-phosphate => Deoxyinosine. 2'-Deoxyinosine 5'-phosphate + H2O <=> Deoxyinosine + Orthophosphate (R12958, EC 3.1.3.5). Catalysed by 5'/3'-nucleotidase: surE; 5'-nucleotidase / UDP-sugar diphosphatase: ushA.
* Deoxyinosine <=> Hypoxanthine. Deoxyinosine + Orthophosphate <=> Hypoxanthine + 2-Deoxy-D-ribose 1-phosphate (R02748, EC 2.4.2.1). Catalysed by purine-nucleoside phosphorylase: deoD.
* XTP => XDP. XTP + H2O <=> XDP + Orthophosphate (R12589, EC 3.6.1.73). Catalysed by inosine/xanthosine triphosphatase: yjjX (L3Q70_14010).
* ITP => IDP. ITP + H2O <=> IDP + Orthophosphate (R00719, EC 3.6.1.73). Catalysed by inosine/xanthosine triphosphatase: yjjX.
* IDP <=> ITP. ATP + IDP <=> ADP + ITP (R00722, EC 2.7.4.6). Catalysed by nucleoside-diphosphate kinase: ndk.
* dAMP => Deoxyadenosine. dAMP + H2O <=> Deoxyadenosine + Orthophosphate (R02088, EC 3.1.3.5). Catalysed by 5'/3'-nucleotidase: surE; 5'-nucleotidase / UDP-sugar diphosphatase: ushA.
* Deoxyadenosine => Deoxyinosine. Deoxyadenosine + H2O <=> Deoxyinosine + Ammonia (R02556, EC 3.5.4.4). Catalysed by adenosine deaminase: add.
* Deoxyadenosine <=> Adenine. Deoxyadenosine + Orthophosphate <=> Adenine + 2-Deoxy-D-ribose 1-phosphate (R02557, EC 2.4.2.1). Catalysed by purine-nucleoside phosphorylase: deoD.

Modules complete in this genome
* Adenine ribonucleotide biosynthesis, IMP => ADP,ATP (M00049)
* Deoxyribonucleotide biosynthesis, ADP/GDP/CDP/UDP => dATP/dGTP/dCTP/dUTP (M00053)
